EMBL GEMs Cupriavidus metallidurans CH34: Methylglyoxal Metabolism
Organism: Cupriavidus metallidurans CH34
4 reactions and 7 genes.
The model file names no subsystems; reactions are grouped by the subsystem or pathway that their identifiers have in BiGG, VMH, KEGG or MetaCyc, so a group may be only a fragment of its pathway.

reaction | equation | compartment | EC | gene rule | PMID
Methylglyoxal synthase | Dihydroxyacetone phosphate -> Methylglyoxal + Phosphate | cytosol | 4.2.3.3 | WP_011515630.1 (can also be spontaneous) | -
Aldose reductase (methylglyoxal) | H+ + Methylglyoxal + NADPH -> Acetol + NADP+ | cytosol | 1.1.1.- | WP_011517581.1 or WP_011518133.1 or WP_011519769.1 | -
Lactoylglutathione lyase | Reduced glutathione + Methylglyoxal -> (R)-S-Lactoylglutathione | cytosol | 4.4.1.5 | gloA [WP_008644047_1] | -
Hydroxyacylglutathione hydrolase | H2O + (R)-S-Lactoylglutathione -> Reduced glutathione + H+ + D-Lactate | cytosol | 3.1.2.6 | WP_011516913.1 or WP_011517913.1 | -

Genes: WP_011517581.1, WP_011518133.1, WP_011519769.1, WP_011516913.1, WP_011517913.1, gloA, WP_011515630.1